One subsystem of Rpom_02 (C-CoMP-STC/rpom-fba), a genome-scale metabolic model of an organism or community that the file does not name: 406 reactions (part 1 of 2).
The model file names no subsystems; reactions are grouped by the subsystem or pathway that their identifiers have in BiGG, VMH, KEGG or MetaCyc, so a group may be only a fragment of its pathway.

1. 3.6.3.1-RXN
   ATP [cytosol] + 1,2-dipalmitoleoyl-sn-glycero-3-phosphoethanolamine zwitterion [cytosol] + H2O [cytosol] -> ADP [cytosol] + 1,2-dipalmitoleoyl-sn-glycero-3-phosphoethanolamine zwitterion [periplasm] + H+ [cytosol] + phosphate [cytosol]

2. 3.6.3.1-RXN-2
   ATP [cytosol] + 1,2-dipalmitoyl-phosphatidyl-ethanolamine [cytosol] + H2O [cytosol] -> ADP [cytosol] + 1,2-dipalmitoyl-phosphatidyl-ethanolamine [periplasm] + H+ [cytosol] + phosphate [cytosol]

3. sn-Glycerol ABC transport, EC 3.6.3.20
   ATP [cytosol] + sn-glycerol 3-phosphate [periplasm] + H2O [cytosol] -> ADP [cytosol] + sn-glycerol 3-phosphate [cytosol] + H+ [cytosol] + phosphate [cytosol]

4. Orthophosphate-ABC transport, EC 3.6.3.27
   ATP [cytosol] + phosphate [periplasm] + H2O [cytosol] -> ADP [cytosol] + H+ [cytosol] + 2 phosphate [cytosol]

5. Thiamin-ABC transport
   ATP [cytosol] + thiamine [periplasm] + H2O [cytosol] -> ADP [cytosol] + H+ [cytosol] + phosphate [cytosol] + thiamine [cytosol]

6. CLtpp
   chloride [periplasm] <-> chloride [cytosol]

7. DMSPtex
   dimethylsulfoniopropanoate [extracellular space] <-> dimethylsulfoniopropanoate [periplasm]

8. DMSPtpp
   dimethylsulfoniopropanoate [periplasm] <-> dimethylsulfoniopropanoate [cytosol]

9. ECTOINEtex
   ectoine [extracellular space] <-> ectoine [periplasm]

10. TRANS-RXN1RHL-21
   ectoine [periplasm] -> ectoine [cytosol]

11. GLTtex
   L-glutamate [extracellular space] <-> L-glutamate [periplasm]

12. TRANS-RXN1G48-13-GLT//GLT.9.
   L-glutamate [periplasm] -> L-glutamate [cytosol]

13. TRANS-RXN1G48-26-GLT/L-ASPARTATE//GLT/L-ASPARTATE.33.
   L-glutamate [periplasm] + L-aspartate [periplasm] -> L-glutamate [cytosol] + L-aspartate [cytosol]

14. TRANS-RXN1G48-3-GLT/NA+//GLT/NA+.17.
   L-glutamate [periplasm] + Na+ [periplasm] -> L-glutamate [cytosol] + Na+ [cytosol]

15. TRANS-RXN1G48-9-GLT/PROTON//GLT/PROTON.23.
   L-glutamate [periplasm] + H+ [periplasm] -> L-glutamate [cytosol] + H+ [cytosol]

16. GLYCOLATEtex
   glycolate [extracellular space] <-> glycolate [periplasm]

17. GLYCOLATEtpp
   glycolate [periplasm] <-> glycolate [cytosol]

18. HAONITRO-RXN-Cytochromes-C-Oxidized/HYDROXYLAMINE/WATER//Cytochromes-C-Reduced/NITRITE/PROTON.81.
   4 an oxidized c-type cytochrome [periplasm] + hydroxylamine [cytosol] + H2O [cytosol] -> 4 a reduced c-type cytochrome [periplasm] + nitrite [cytosol] + 5 H+ [cytosol]

19. HAONITRO-RXN-an-oxidized-NrfB-protein/HYDROXYLAMINE/WATER//a-reduced-NrfB-protein/NITRITE/PROTON.84.
   hydroxylamine [cytosol] + H2O [cytosol] + 4 an oxidized [NrfB protein] [periplasm] -> nitrite [cytosol] + 5 H+ [cytosol] + 4 a reduced [NrfB protein] [periplasm]

20. ISETHIONATEtex
   isethionate [extracellular space] <-> isethionate [periplasm]

21. ISETHIONATEtpp
   isethionate [periplasm] <-> isethionate [cytosol]

22. Ktpp
   K+ [periplasm] <-> K+ [cytosol]

23. MNtpp
   Mn2+ [periplasm] <-> Mn2+ [cytosol]

24. MOBDtpp
   Molybdate [periplasm] <-> Molybdate [cytosol]

25. PYRtpp
   pyruvate [periplasm] <-> pyruvate [cytosol]

26. RIBOSEtex
   D-ribose [extracellular space] <-> D-ribose [periplasm]

27. TRANS-RXN-332, EC 7.5.2.-
   ATP [cytosol] + D-ribose [periplasm] + H2O [cytosol] -> ADP [cytosol] + H+ [cytosol] + phosphate [cytosol] + D-ribose [cytosol]

28. RXN-15084-Hpr-pi-phospho-L-histidines/BETA-D-FRUCTOSE//CPD-15970/Hpr-Histidine.69.
   beta-D-fructofuranose [periplasm] + an [HPr protein]-Npi-phospho-L-histidine [cytosol] -> keto-D-fructose 1-phosphate [cytosol] + an [HPr]-L-histidine [cytosol]

29. RXN-15084-Hpr-pi-phospho-L-histidines/BETA-D-FRUCTOSE//CPD-16155/Hpr-Histidine.69.
   beta-D-fructofuranose [periplasm] + an [HPr protein]-Npi-phospho-L-histidine [cytosol] -> beta-D-fructopyranose 1-phosphate [cytosol] + an [HPr]-L-histidine [cytosol]

30. RXN-15084-Hpr-pi-phospho-L-histidines/CPD-10723//CPD-15970/Hpr-Histidine.63.
   alpha-D-fructofuranose [periplasm] + an [HPr protein]-Npi-phospho-L-histidine [cytosol] -> keto-D-fructose 1-phosphate [cytosol] + an [HPr]-L-histidine [cytosol]

31. RXN-15084-Hpr-pi-phospho-L-histidines/CPD-10723//CPD-16155/Hpr-Histidine.63.
   alpha-D-fructofuranose [periplasm] + an [HPr protein]-Npi-phospho-L-histidine [cytosol] -> beta-D-fructopyranose 1-phosphate [cytosol] + an [HPr]-L-histidine [cytosol]

32. RXN-15084-Hpr-pi-phospho-L-histidines/CPD-10723//FRU1P/Hpr-Histidine.59.
   alpha-D-fructofuranose [periplasm] + an [HPr protein]-Npi-phospho-L-histidine [cytosol] -> beta-D-fructofuranose 1-phosphate [cytosol] + an [HPr]-L-histidine [cytosol]

33. RXN-15084-Hpr-pi-phospho-L-histidines/CPD-10726//CPD-15970/Hpr-Histidine.63.
   beta-D-fructopyranose [periplasm] + an [HPr protein]-Npi-phospho-L-histidine [cytosol] -> keto-D-fructose 1-phosphate [cytosol] + an [HPr]-L-histidine [cytosol]

34. RXN-15084-Hpr-pi-phospho-L-histidines/CPD-10726//CPD-16154/Hpr-Histidine.63.
   beta-D-fructopyranose [periplasm] + an [HPr protein]-Npi-phospho-L-histidine [cytosol] -> alpha-D-fructofuranose 1-phosphate [cytosol] + an [HPr]-L-histidine [cytosol]

35. RXN-15084-Hpr-pi-phospho-L-histidines/CPD-10726//FRU1P/Hpr-Histidine.59.
   beta-D-fructopyranose [periplasm] + an [HPr protein]-Npi-phospho-L-histidine [cytosol] -> beta-D-fructofuranose 1-phosphate [cytosol] + an [HPr]-L-histidine [cytosol]

36. RXN-15084-Hpr-pi-phospho-L-histidines/CPD-15382//CPD-16154/Hpr-Histidine.63.
   keto-D-fructose [periplasm] + an [HPr protein]-Npi-phospho-L-histidine [cytosol] -> alpha-D-fructofuranose 1-phosphate [cytosol] + an [HPr]-L-histidine [cytosol]

37. RXN-15084-Hpr-pi-phospho-L-histidines/CPD-15382//CPD-16155/Hpr-Histidine.63.
   keto-D-fructose [periplasm] + an [HPr protein]-Npi-phospho-L-histidine [cytosol] -> beta-D-fructopyranose 1-phosphate [cytosol] + an [HPr]-L-histidine [cytosol]

38. RXN-15084-Hpr-pi-phospho-L-histidines/CPD-15382//FRU1P/Hpr-Histidine.59.
   keto-D-fructose [periplasm] + an [HPr protein]-Npi-phospho-L-histidine [cytosol] -> beta-D-fructofuranose 1-phosphate [cytosol] + an [HPr]-L-histidine [cytosol]

39. RXN-15084-Hpr-pi-phospho-L-histidines/FRU//CPD-15970/Hpr-Histidine.57.
   D-fructose [periplasm] + an [HPr protein]-Npi-phospho-L-histidine [cytosol] -> keto-D-fructose 1-phosphate [cytosol] + an [HPr]-L-histidine [cytosol]

40. RXN-15084-Hpr-pi-phospho-L-histidines/FRU//CPD-16154/Hpr-Histidine.57.
   D-fructose [periplasm] + an [HPr protein]-Npi-phospho-L-histidine [cytosol] -> alpha-D-fructofuranose 1-phosphate [cytosol] + an [HPr]-L-histidine [cytosol]

41. RXN-15084-Hpr-pi-phospho-L-histidines/FRU//CPD-16155/Hpr-Histidine.57.
   D-fructose [periplasm] + an [HPr protein]-Npi-phospho-L-histidine [cytosol] -> beta-D-fructopyranose 1-phosphate [cytosol] + an [HPr]-L-histidine [cytosol]

42. RXN-15084-Hpr-pi-phospho-L-histidines/FRU//FRU1P/Hpr-Histidine.53.
   D-fructose [periplasm] + an [HPr protein]-Npi-phospho-L-histidine [cytosol] -> beta-D-fructofuranose 1-phosphate [cytosol] + an [HPr]-L-histidine [cytosol]

43. RXN-8638-BETAINE-ALDEHYDE-HYDRATE/ATP/WATER//BETAINE-ALDEHYDE-HYDRATE/ADP/Pi/PROTON.75.
   ATP [cytosol] + betaine aldehyde hydrate [periplasm] + H2O [cytosol] -> ADP [cytosol] + betaine aldehyde hydrate [cytosol] + H+ [cytosol] + phosphate [cytosol]

44. RXN-8638-BETAINE_ALDEHYDE/ATP/WATER//BETAINE_ALDEHYDE/ADP/Pi/PROTON.59.
   ATP [cytosol] + betaine aldehyde [periplasm] + H2O [cytosol] -> ADP [cytosol] + betaine aldehyde [cytosol] + H+ [cytosol] + phosphate [cytosol]

45. RXN-8638-CHOLINE/ATP/WATER//CHOLINE/ADP/Pi/PROTON.41.
   ATP [cytosol] + choline [periplasm] + H2O [cytosol] -> ADP [cytosol] + choline [cytosol] + H+ [cytosol] + phosphate [cytosol]

46. RXN-8638-CPD-543/ATP/WATER//CPD-543/ADP/Pi/PROTON.41.
   ATP [cytosol] + choline sulfate [periplasm] + H2O [cytosol] -> ADP [cytosol] + choline sulfate [cytosol] + H+ [cytosol] + phosphate [cytosol]

47. RXN-8638-CPD-821/ATP/WATER//CPD-821/ADP/Pi/PROTON.41.
   ATP [cytosol] + L-proline betaine [periplasm] + H2O [cytosol] -> ADP [cytosol] + L-proline betaine [cytosol] + H+ [cytosol] + phosphate [cytosol]

48. RXN-8638-GAMMA-BUTYROBETAINE/ATP/WATER//GAMMA-BUTYROBETAINE/ADP/Pi/PROTON.65.
   ATP [cytosol] + gamma-butyrobetaine [periplasm] + H2O [cytosol] -> ADP [cytosol] + gamma-butyrobetaine [cytosol] + H+ [cytosol] + phosphate [cytosol]

49. Ammonia transport via diffusion
   ammonium [periplasm] <-> ammonium [cytosol]

50. RXN0-7238, EC 6.2.1.3
   ATP [cytosol] + CoA [cytosol] + cis-vaccenate [periplasm] + H+ [periplasm] -> AMP [cytosol] + cis-vaccenoyl-CoA [cytosol] + diphosphate [cytosol] + H+ [cytosol]

51. RXN0-7239, EC 6.2.1.3
   ATP [cytosol] + CoA [cytosol] + oleate [periplasm] + H+ [periplasm] -> AMP [cytosol] + oleoyl-CoA [cytosol] + diphosphate [cytosol] + H+ [cytosol]

52. RXN0-7248, EC 6.2.1.3
   ATP [cytosol] + CoA [cytosol] + palmitoleate [periplasm] + H+ [periplasm] -> AMP [cytosol] + palmitoleoyl-CoA [cytosol] + diphosphate [cytosol] + H+ [cytosol]

53. RXN1RHL-6
   ATP [cytosol] + D-glucopyranose [periplasm] + H2O [cytosol] -> ADP [cytosol] + D-glucopyranose [cytosol] + H+ [cytosol] + phosphate [cytosol]

54. SPERMIDINEtex
   spermidine [extracellular space] <-> spermidine [periplasm]

55. Spermidine-ABC transport, EC 7.6.2.11
   ATP [cytosol] + spermidine [periplasm] + H2O [cytosol] -> ADP [cytosol] + H+ [cytosol] + phosphate [cytosol] + spermidine [cytosol]

56. SUCtex
   succinate [extracellular space] <-> succinate [periplasm]

57. TRANS-RXN1G48-20-SUC//SUC.9.
   succinate [periplasm] -> succinate [cytosol]

58. SULFITEtex
   sulfite [extracellular space] <-> sulfite [periplasm]

59. TRANS-RXN1G48-19-SO3//SO3.9.
   sulfite [periplasm] <-> sulfite [cytosol]

60. TRANS-RXN1G48-6-SO3/PROTON//SO3/PROTON.23.
   H+ [periplasm] + sulfite [periplasm] -> H+ [cytosol] + sulfite [cytosol]

61. formate transport via diffusion (extracellular to periplasm)
   formate [cytosol] <-> formate [periplasm]

62. Sodium-alaninie symporter
   L-alanine [periplasm] + Na+ [periplasm] -> L-alanine [cytosol] + Na+ [cytosol]

63. Uracil ion-coupled transport
   H+ [periplasm] + uracil [periplasm] -> H+ [cytosol] + uracil [cytosol]

64. magnesium transport in/out via permease (no H+)
   Mg2+ [periplasm] <-> Mg2+ [cytosol]

65. cobalt (Co+2) transport via diffusion (extracellular to periplasm)
   Co2+ [periplasm] <-> Co2+ [cytosol]

66. sodium transport via diffusion (extracellular to periplasm)
   Na+ [periplasm] -> Na+ [cytosol]

67. Betaine-ABC transport
   ATP [cytosol] + glycine betaine [periplasm] + H2O [cytosol] -> ADP [cytosol] + glycine betaine [cytosol] + H+ [cytosol] + phosphate [cytosol]

68. TRANS-RXN0-240.cp
   biotin [periplasm] -> biotin [cytosol]

69. phosphate transport via diffusion (extracellular to periplasm)
   phosphate [periplasm] <-> phosphate [cytosol]

70. Ammonia transport via diffusion
   ammonia [periplasm] -> ammonia [cytosol]

71. L-lysine transport via diffusion (extracellular to periplasm)
   L-lysine [periplasm] -> L-lysine [cytosol]

72. TRANS-RXN0-623-CPD-195/ATP/CO-A/PROTON//CPD-196/AMP/PPI/PROTON.48.
   ATP [cytosol] + CoA [cytosol] + octanoate [periplasm] + H+ [periplasm] -> AMP [cytosol] + octanoyl-CoA [cytosol] + diphosphate [cytosol] + H+ [cytosol]

73. TRANS-RXN0-623-CPD-3617/ATP/CO-A/PROTON//CPD-10267/AMP/PPI/PROTON.51.
   ATP [cytosol] + CoA [cytosol] + decanoate [periplasm] + H+ [periplasm] -> AMP [cytosol] + decanoyl-CoA [cytosol] + diphosphate [cytosol] + H+ [cytosol]

74. TRANS-RXN0-623-DODECANOATE/ATP/CO-A/PROTON//LAUROYLCOA-CPD/AMP/PPI/PROTON.59.
   ATP [cytosol] + CoA [cytosol] + laurate [periplasm] + H+ [periplasm] -> AMP [cytosol] + lauroyl-CoA [cytosol] + diphosphate [cytosol] + H+ [cytosol]

75. TRANS-RXN0-623-PALMITATE/ATP/CO-A/PROTON//PALMITYL-COA/AMP/PPI/PROTON.55.
   ATP [cytosol] + CoA [cytosol] + palmitate [periplasm] + H+ [periplasm] -> AMP [cytosol] + palmitoyl-CoA [cytosol] + diphosphate [cytosol] + H+ [cytosol]

76. TRANS-RXN0-623-STEARIC_ACID/ATP/CO-A/PROTON//STEAROYL-COA/AMP/PPI/PROTON.58.
   ATP [cytosol] + CoA [cytosol] + H+ [periplasm] + stearate [periplasm] -> AMP [cytosol] + diphosphate [cytosol] + H+ [cytosol] + stearoyl-CoA [cytosol]

77. TRANS-RXN1G48-1
   sulfate [periplasm] -> sulfate [cytosol]

78. TRANS-RXN1G48-10
   L-threonine [periplasm] -> L-threonine [cytosol]

79. TRANS-RXN1G48-11-LEU//LEU.9.
   L-leucine [periplasm] -> L-leucine [cytosol]

80. TRANS-RXN1G48-12
   hydrogencarbonate [periplasm] + Na+ [periplasm] -> hydrogencarbonate [cytosol] + Na+ [cytosol]

81. TRANS-RXN1G48-13-3-HYDROXY-L-KYNURENINE//3-HYDROXY-L-KYNURENINE.47.
   3-hydroxy-L-kynurenine [periplasm] -> 3-hydroxy-L-kynurenine [cytosol]

82. TRANS-RXN1G48-13-3-P-SERINE//3-P-SERINE.23.
   3-phospho-L-serine [periplasm] -> 3-phospho-L-serine [cytosol]

83. TRANS-RXN1G48-13-4-HYDROXY-L-PROLINE//4-HYDROXY-L-PROLINE.41.
   trans-4-hydroxy-L-proline [periplasm] -> trans-4-hydroxy-L-proline [cytosol]

84. TRANS-RXN1G48-13-ACETYL-GLU//ACETYL-GLU.23.
   N-acetyl-L-glutamate [periplasm] -> N-acetyl-L-glutamate [cytosol]

85. TRANS-RXN1G48-13-ACETYLSERINE//ACETYLSERINE.27.
   O-acetyl-L-serine [periplasm] -> O-acetyl-L-serine [cytosol]

86. TRANS-RXN1G48-13-ADENOSYL-HOMO-CYS//ADENOSYL-HOMO-CYS.37.
   S-adenosyl-L-homocysteine [periplasm] -> S-adenosyl-L-homocysteine [cytosol]

87. TRANS-RXN1G48-13-AMINO-OXOBUT//AMINO-OXOBUT.27.
   L-2-amino-3-oxobutanoate [periplasm] -> L-2-amino-3-oxobutanoate [cytosol]

88. TRANS-RXN1G48-13-ARG//ARG.9.
   L-arginine [periplasm] -> L-arginine [cytosol]

89. TRANS-RXN1G48-13-ASN//ASN.9.
   L-asparagine [periplasm] -> L-asparagine [cytosol]

90. TRANS-RXN1G48-13-B-ALANINE//B-ALANINE.21.
   beta-alanine [periplasm] -> beta-alanine [cytosol]

91. TRANS-RXN1G48-13-CARBAMYUL-L-ASPARTATE//CARBAMYUL-L-ASPARTATE.45.
   N-carbamoyl-L-aspartate [periplasm] -> N-carbamoyl-L-aspartate [cytosol]

92. TRANS-RXN1G48-13-CPD-14706//CPD-14706.21.
   4-hydroxy-2-nonenal-[L-Cys] conjugate [periplasm] -> 4-hydroxy-2-nonenal-[L-Cys] conjugate [cytosol]

93. TRANS-RXN1G48-13-CPD-14736//CPD-14736.21.
   L-kynurenine [periplasm] -> L-kynurenine [cytosol]

94. TRANS-RXN1G48-13-CPD-17175//CPD-17175.21.
   D-proline betaine [periplasm] -> D-proline betaine [cytosol]

95. TRANS-RXN1G48-13-CPD-219//CPD-219.17.
   D-lysine [periplasm] -> D-lysine [cytosol]

96. TRANS-RXN1G48-13-CPD-302//CPD-302.17.
   D-aspartate [periplasm] -> D-aspartate [cytosol]

97. TRANS-RXN1G48-13-CPD-397//CPD-397.17.
   S-methyl-L-methionine [periplasm] -> S-methyl-L-methionine [cytosol]

98. TRANS-RXN1G48-13-CPD-466//CPD-466.17.
   (S)-3-amino-2-methylpropanoate [periplasm] -> (S)-3-amino-2-methylpropanoate [cytosol]

99. TRANS-RXN1G48-13-CPD-468//CPD-468.17.
   L-2-aminoadipate [periplasm] -> L-2-aminoadipate [cytosol]

100. TRANS-RXN1G48-13-CPD-470//CPD-470.17.
   L-2,4-diaminobutanoate [periplasm] -> L-2,4-diaminobutanoate [cytosol]

101. TRANS-RXN1G48-13-CPD-471//CPD-471.17.
   (R)-3-amino-2-methylpropanoate [periplasm] -> (R)-3-amino-2-methylpropanoate [cytosol]

102. TRANS-RXN1G48-13-CPD-564//CPD-564.17.
   S-ribosyl-L-homocysteine [periplasm] -> S-ribosyl-L-homocysteine [cytosol]

103. TRANS-RXN1G48-13-CPD-596//CPD-596.17.
   N6,N6-dimethyl-L-arginine [periplasm] -> N6,N6-dimethyl-L-arginine [cytosol]

104. TRANS-RXN1G48-13-CPD-600//CPD-600.17.
   N-formyl-L-glutamate [periplasm] -> N-formyl-L-glutamate [cytosol]

105. TRANS-RXN1G48-13-CPD-667//CPD-667.17.
   O-acetyl-L-homoserine [periplasm] -> O-acetyl-L-homoserine [cytosol]

106. TRANS-RXN1G48-13-CPD-68//CPD-68.15.
   1-aminocyclopropane-1-carboxylate [periplasm] -> 1-aminocyclopropane-1-carboxylate [cytosol]

107. TRANS-RXN1G48-13-CPD-7224//CPD-7224.19.
   N-acetyl-L-citrulline [periplasm] -> N-acetyl-L-citrulline [cytosol]

108. TRANS-RXN1G48-13-CPD-821//CPD-821.17.
   L-proline betaine [periplasm] -> L-proline betaine [cytosol]

109. TRANS-RXN1G48-13-CPD-904//CPD-904.17.
   N-methyl-L-proline [periplasm] -> N-methyl-L-proline [cytosol]

110. TRANS-RXN1G48-13-CPD-9699//CPD-9699.19.
   hypoglycin A [periplasm] -> hypoglycin A [cytosol]

111. TRANS-RXN1G48-13-CPD0-2015//CPD0-2015.21.
   N-acetyl-L-methionine [periplasm] -> N-acetyl-L-methionine [cytosol]

112. TRANS-RXN1G48-13-CREATINE//CREATINE.19.
   creatine [periplasm] -> creatine [cytosol]

113. TRANS-RXN1G48-13-CYS//CYS.9.
   L-cysteine [periplasm] -> L-cysteine [cytosol]

114. TRANS-RXN1G48-13-D-ALANINE//D-ALANINE.21.
   D-alanine [periplasm] -> D-alanine [cytosol]

115. TRANS-RXN1G48-13-D-CYSTEINE//D-CYSTEINE.23.
   D-cysteine [periplasm] -> D-cysteine [cytosol]

116. TRANS-RXN1G48-13-D-GLT//D-GLT.13.
   D-glutamate [periplasm] -> D-glutamate [cytosol]

117. TRANS-RXN1G48-13-DIMETHYL-GLYCINE//DIMETHYL-GLYCINE.35.
   N,N-dimethylglycine [periplasm] -> N,N-dimethylglycine [cytosol]

118. TRANS-RXN1G48-13-FORMYL-ISOGLUTAMINE//FORMYL-ISOGLUTAMINE.41.
   formyl-L-isoglutamine [periplasm] -> formyl-L-isoglutamine [cytosol]

119. TRANS-RXN1G48-13-GLN//GLN.9.
   L-glutamine [periplasm] -> L-glutamine [cytosol]

120. TRANS-RXN1G48-13-GLY//GLY.9.
   glycine [periplasm] -> glycine [cytosol]

121. TRANS-RXN1G48-13-HIS//HIS.9.
   L-histidine [periplasm] -> L-histidine [cytosol]

122. TRANS-RXN1G48-13-HOMO-CYS//HOMO-CYS.19.
   L-homocysteine [periplasm] -> L-homocysteine [cytosol]

123. TRANS-RXN1G48-13-HOMO-SER//HOMO-SER.19.
   L-homoserine [periplasm] -> L-homoserine [cytosol]

124. TRANS-RXN1G48-13-ILE//ILE.9.
   L-isoleucine [periplasm] -> L-isoleucine [cytosol]

125. TRANS-RXN1G48-13-ISOGLUTAMINE//ISOGLUTAMINE.27.
   L-isoglutamine [periplasm] -> L-isoglutamine [cytosol]

126. TRANS-RXN1G48-13-L-2-AMINOPENTANOIC-ACID//L-2-AMINOPENTANOIC-ACID.49.
   L-norvaline [periplasm] -> L-norvaline [cytosol]

127. TRANS-RXN1G48-13-L-ALPHA-ALANINE//L-ALPHA-ALANINE.33.
   L-alanine [periplasm] -> L-alanine [cytosol]

128. TRANS-RXN1G48-13-L-ALPHA-AMINO-EPSILON-KETO-PIMELATE//L-ALPHA-AMINO-EPSILON-KETO-PIMELATE.73.
   L-alpha-amino-epsilon-keto-pimelate [periplasm] -> L-alpha-amino-epsilon-keto-pimelate [cytosol]

129. TRANS-RXN1G48-13-L-ASPARTATE-SEMIALDEHYDE//L-ASPARTATE-SEMIALDEHYDE.51.
   L-aspartate 4-semialdehyde [periplasm] -> L-aspartate 4-semialdehyde [cytosol]

130. TRANS-RXN1G48-13-L-ASPARTATE//L-ASPARTATE.25.
   L-aspartate [periplasm] -> L-aspartate [cytosol]

131. TRANS-RXN1G48-13-L-BETA-ASPARTYL-P//L-BETA-ASPARTYL-P.37.
   L-aspartyl-4-phosphate [periplasm] -> L-aspartyl-4-phosphate [cytosol]

132. TRANS-RXN1G48-13-L-CANALINE//L-CANALINE.23.
   L-canaline [periplasm] -> L-canaline [cytosol]

133. TRANS-RXN1G48-13-L-CITRULLINE//L-CITRULLINE.27.
   L-citrulline [periplasm] -> L-citrulline [cytosol]

134. TRANS-RXN1G48-13-L-CYSTATHIONINE//L-CYSTATHIONINE.33.
   L-cystathionine [periplasm] -> L-cystathionine [cytosol]

135. TRANS-RXN1G48-13-L-DIHYDROXY-PHENYLALANINE//L-DIHYDROXY-PHENYLALANINE.53.
   L-dopa [periplasm] -> L-dopa [cytosol]

136. TRANS-RXN1G48-13-L-GLUTAMATE_GAMMA-SEMIALDEHYDE//L-GLUTAMATE_GAMMA-SEMIALDEHYDE.63.
   L-glutamate-5-semialdehyde [periplasm] -> L-glutamate-5-semialdehyde [cytosol]

137. TRANS-RXN1G48-13-L-ORNITHINE//L-ORNITHINE.25.
   L-ornithine [periplasm] -> L-ornithine [cytosol]

138. TRANS-RXN1G48-13-L-SELENOCYSTEINE//L-SELENOCYSTEINE.35.
   L-selenocysteine [periplasm] -> L-selenocysteine [cytosol]

139. TRANS-RXN1G48-13-L-THREONINE-O-3-PHOSPHATE//L-THREONINE-O-3-PHOSPHATE.53.
   L-threonine 3-O-phosphate [periplasm] -> L-threonine 3-O-phosphate [cytosol]

140. TRANS-RXN1G48-13-LL-DIAMINOPIMELATE//LL-DIAMINOPIMELATE.39.
   L,L-diaminopimelate [periplasm] -> L,L-diaminopimelate [cytosol]

141. TRANS-RXN1G48-13-MESO-DIAMINOPIMELATE//MESO-DIAMINOPIMELATE.43.
   meso-diaminopimelate [periplasm] -> meso-diaminopimelate [cytosol]

142. TRANS-RXN1G48-13-MET//MET.9.
   L-methionine [periplasm] -> L-methionine [cytosol]

143. TRANS-RXN1G48-13-N-ALPHA-ACETYLORNITHINE//N-ALPHA-ACETYLORNITHINE.49.
   N-acetyl-L-ornithine [periplasm] -> N-acetyl-L-ornithine [cytosol]

144. TRANS-RXN1G48-13-N-CARBAMOYLGLYCINE//N-CARBAMOYLGLYCINE.39.
   N-carbamoylglycine [periplasm] -> N-carbamoylglycine [cytosol]

145. TRANS-RXN1G48-13-N-FORMIMINO-L-GLUTAMATE//N-FORMIMINO-L-GLUTAMATE.49.
   N-formimino-L-glutamate [periplasm] -> N-formimino-L-glutamate [cytosol]

146. TRANS-RXN1G48-13-O-PHOSPHO-L-HOMOSERINE//O-PHOSPHO-L-HOMOSERINE.47.
   O-phospho-L-homoserine [periplasm] -> O-phospho-L-homoserine [cytosol]

147. TRANS-RXN1G48-13-O-SUCCINYL-L-HOMOSERINE//O-SUCCINYL-L-HOMOSERINE.49.
   O-succinyl-L-homoserine [periplasm] -> O-succinyl-L-homoserine [cytosol]

148. TRANS-RXN1G48-13-PHE//PHE.9.
   L-phenylalanine [periplasm] -> L-phenylalanine [cytosol]

149. TRANS-RXN1G48-13-PRO//PRO.9.
   L-proline [periplasm] -> L-proline [cytosol]

150. TRANS-RXN1G48-13-S-ADENOSYLMETHIONINE//S-ADENOSYLMETHIONINE.43.
   S-adenosyl-L-methionine [periplasm] -> S-adenosyl-L-methionine [cytosol]

151. TRANS-RXN1G48-13-SACCHAROPINE//SACCHAROPINE.27.
   L-saccharopine [periplasm] -> L-saccharopine [cytosol]

152. TRANS-RXN1G48-13-SARCOSINE//SARCOSINE.21.
   sarcosine [periplasm] -> sarcosine [cytosol]

153. TRANS-RXN1G48-13-SER//SER.9.
   L-serine [periplasm] -> L-serine [cytosol]

154. TRANS-RXN1G48-13-SERYL-AMP//SERYL-AMP.21.
   (L-seryl)adenylate [periplasm] -> (L-seryl)adenylate [cytosol]

155. TRANS-RXN1G48-13-TRP//TRP.9.
   L-tryptophan [periplasm] -> L-tryptophan [cytosol]

156. TRANS-RXN1G48-13-TYR//TYR.9.
   L-tyrosine [periplasm] -> L-tyrosine [cytosol]

157. TRANS-RXN1G48-13-VAL//VAL.9.
   L-valine [periplasm] -> L-valine [cytosol]

158. TRANS-RXN1G48-14
   dCTP [periplasm] -> dCTP [cytosol]

159. TRANS-RXN1G48-17-AMMONIUM/PROTON//AMMONIUM/PROTON.33.
   ammonium [periplasm] + H+ [periplasm] -> ammonium [cytosol] + H+ [cytosol]

160. TRANS-RXN1G48-17-CA+2/PROTON//CA+2/PROTON.25.
   Ca2+ [periplasm] + H+ [periplasm] -> Ca2+ [cytosol] + H+ [cytosol]

161. TRANS-RXN1G48-17-CO+2/PROTON//CO+2/PROTON.25.
   Co2+ [periplasm] + H+ [periplasm] -> Co2+ [cytosol] + H+ [cytosol]

162. TRANS-RXN1G48-17-FE+2/PROTON//FE+2/PROTON.25.
   Fe2+ [periplasm] + H+ [periplasm] -> Fe2+ [cytosol] + H+ [cytosol]

163. TRANS-RXN1G48-17-FE+3/PROTON//FE+3/PROTON.25.
   fe3 [periplasm] + H+ [periplasm] -> fe3 [cytosol] + H+ [cytosol]

164. TRANS-RXN1G48-17-K+/PROTON//K+/PROTON.21.
   K+ [periplasm] + H+ [periplasm] -> K+ [cytosol] + H+ [cytosol]

165. TRANS-RXN1G48-17-MG+2/PROTON//MG+2/PROTON.25.
   Mg2+ [periplasm] + H+ [periplasm] -> Mg2+ [cytosol] + H+ [cytosol]

166. TRANS-RXN1G48-17-MN+2/PROTON//MN+2/PROTON.25.
   Mn2+ [periplasm] + H+ [periplasm] -> Mn2+ [cytosol] + H+ [cytosol]

167. TRANS-RXN1G48-17-NI+2/PROTON//NI+2/PROTON.25.
   Ni2+ [periplasm] + H+ [periplasm] -> Ni2+ [cytosol] + H+ [cytosol]

168. TRANS-RXN1G48-17-PROTON/PROTON//PROTON/PROTON.29.
   H+ [periplasm] -> H+ [cytosol]

169. TRANS-RXN1G48-17-TRIMETHYLSULFONIUM/PROTON//TRIMETHYLSULFONIUM/PROTON.53.
   H+ [periplasm] + trimethyl sulfonium [periplasm] -> H+ [cytosol] + trimethyl sulfonium [cytosol]

170. TRANS-RXN1G48-18-CA+2/PROTON//CA+2/PROTON.25.
   Ca2+ [periplasm] + H+ [cytosol] -> Ca2+ [cytosol] + H+ [periplasm]

171. TRANS-RXN1G48-18-FE+3/PROTON//FE+3/PROTON.25.
   fe3 [periplasm] + H+ [cytosol] -> fe3 [cytosol] + H+ [periplasm]

172. TRANS-RXN1G48-18-NA+/PROTON//NA+/PROTON.23.
   Na+ [periplasm] + H+ [cytosol] -> Na+ [cytosol] + H+ [periplasm]

173. TRANS-RXN1G48-18-NI+2/PROTON//NI+2/PROTON.25.
   Ni2+ [periplasm] + H+ [cytosol] -> Ni2+ [cytosol] + H+ [periplasm]

174. TRANS-RXN1G48-18-TRIMETHYLSULFONIUM/PROTON//TRIMETHYLSULFONIUM/PROTON.53.
   H+ [cytosol] + trimethyl sulfonium [periplasm] -> H+ [periplasm] + trimethyl sulfonium [cytosol]

175. TRANS-RXN1G48-19-ARSENATE//ARSENATE.19.
   arsenate [periplasm] -> arsenate [cytosol]

176. TRANS-RXN1G48-19-CL-//CL-.9.
   chloride [periplasm] -> chloride [cytosol]

177. TRANS-RXN1G48-19-CPD-3//CPD-3.13.
   Molybdate [periplasm] -> Molybdate [cytosol]

178. TRANS-RXN1G48-19-HCO3//HCO3.11.
   hydrogencarbonate [periplasm] -> hydrogencarbonate [cytosol]

179. TRANS-RXN1G48-19-HSO3//HSO3.11.
   hydrogensulfite [periplasm] -> hydrogensulfite [cytosol]

180. TRANS-RXN1G48-19-NITRATE//NITRATE.17.
   nitrate [periplasm] -> nitrate [cytosol]

181. TRANS-RXN1G48-19-NITRITE//NITRITE.17.
   nitrite [periplasm] -> nitrite [cytosol]

182. TRANS-RXN1G48-19-OH//OH.7.
   OH- [periplasm] -> OH- [cytosol]

183. TRANS-RXN1G48-19-P3I//P3I.9.
   PPPi [periplasm] -> triphosphate [cytosol]

184. TRANS-RXN1G48-19-PPI//PPI.9.
   diphosphate [periplasm] -> diphosphate [cytosol]

185. TRANS-RXN1G48-19-S2O3//S2O3.11.
   thiosulfate [periplasm] -> thiosulfate [cytosol]

186. TRANS-RXN1G48-19-SE-2//SE-2.11.
   selenide [periplasm] -> selenide [cytosol]

187. TRANS-RXN1G48-19-SELENATE//SELENATE.19.
   selenate [periplasm] -> selenate [cytosol]

188. TRANS-RXN1G48-19-SELENITE//SELENITE.19.
   selenite [periplasm] -> selenite [cytosol]

189. TRANS-RXN1G48-19-SUPER-OXIDE//SUPER-OXIDE.25.
   superoxide [periplasm] -> superoxide [cytosol]

190. TRANS-RXN1G48-2-CIS-ACONITATE//CIS-ACONITATE.29.
   cis-aconitate [periplasm] -> cis-aconitate [cytosol]

191. TRANS-RXN1G48-2-CPD-1136//CPD-1136.19.
   cis-2-methylaconitate [periplasm] -> cis-2-methylaconitate [cytosol]

192. TRANS-RXN1G48-2-CPD-245//CPD-245.17.
   3-carboxy-cis,cis-muconate [periplasm] -> 3-carboxy-cis,cis-muconate [cytosol]

193. TRANS-RXN1G48-2-CPD-618//CPD-618.17.
   (2R,3S)-2-methylisocitrate [periplasm] -> (2R,3S)-2-methylisocitrate [cytosol]

194. TRANS-RXN1G48-2-CPD-622//CPD-622.17.
   (2S,3S)-2-methylcitrate [periplasm] -> (2S,3S)-2-methylcitrate [cytosol]

195. TRANS-RXN1G48-2-THREO-DS-ISO-CITRATE//THREO-DS-ISO-CITRATE.43.
   D-threo-isocitrate [periplasm] -> D-threo-isocitrate [cytosol]

196. TRANS-RXN1G48-20-2-KETOGLUTARATE//2-KETOGLUTARATE.33.
   2-oxoglutarate [periplasm] -> 2-oxoglutarate [cytosol]

197. TRANS-RXN1G48-20-CHORISMATE//CHORISMATE.23.
   chorismate [periplasm] -> chorismate [cytosol]

198. TRANS-RXN1G48-20-CPD-19487//CPD-19487.21.
   3-carboxy-10-(methylsulfanyl)-2-oxodecanoate [periplasm] -> 3-carboxy-10-(methylsulfanyl)-2-oxodecanoate [cytosol]

199. TRANS-RXN1G48-20-CPD-19488//CPD-19488.21.
   3-carboxy-9-(methylsulfanyl)-2-oxononanoate [periplasm] -> 3-carboxy-9-(methylsulfanyl)-2-oxononanoate [cytosol]

200. TRANS-RXN1G48-20-CPD-19489//CPD-19489.21.
   3-carboxy-8-(methylsulfanyl)-2-oxooctanoate [periplasm] -> 3-carboxy-8-(methylsulfanyl)-2-oxooctanoate [cytosol]

201. TRANS-RXN1G48-20-CPD-19490//CPD-19490.21.
   3-carboxy-7-(methylsulfanyl)-2-oxoheptanoate [periplasm] -> 3-carboxy-7-(methylsulfanyl)-2-oxoheptanoate [cytosol]

202. TRANS-RXN1G48-20-CPD-19491//CPD-19491.21.
   3-carboxy-6-(methylsulfanyl)-2-oxohexanoate [periplasm] -> 3-carboxy-6-(methylsulfanyl)-2-oxohexanoate [cytosol]

203. TRANS-RXN1G48-20-CPDQT-36//CPDQT-36.19.
   3-[(3'-methylsulfanyl)propyl]malate [periplasm] -> 3-[(3'-methylsulfanyl)propyl]malate [cytosol]

204. TRANS-RXN1G48-20-CPDQT-37//CPDQT-37.19.
   3-[(4'-methylsulfanyl)butyl]malate [periplasm] -> 3-[(4'-methylsulfanyl)butyl]malate [cytosol]

205. TRANS-RXN1G48-20-CPDQT-38//CPDQT-38.19.
   3-[(5'-methylsulfanyl)pentyl]malate [periplasm] -> 3-[(5'-methylsulfanyl)pentyl]malate [cytosol]

206. TRANS-RXN1G48-20-CPDQT-39//CPDQT-39.19.
   3-[(6'-methylsulfanyl)hexyl]malate [periplasm] -> 3-[(6'-methylsulfanyl)hexyl]malate [cytosol]

207. TRANS-RXN1G48-20-CPDQT-40//CPDQT-40.19.
   3-[(7'-methylsulfanyl)heptyl]malate [periplasm] -> 3-[(7'-methylsulfanyl)heptyl]malate [cytosol]

208. TRANS-RXN1G48-20-D-GALACTARATE//D-GALACTARATE.29.
   D-galactarate [periplasm] -> D-galactarate [cytosol]

209. TRANS-RXN1G48-20-FUM//FUM.9.
   fumarate [periplasm] -> fumarate [cytosol]

210. TRANS-RXN1G48-20-OCTADEC-9-ENE-118-DIOIC-ACID//OCTADEC-9-ENE-118-DIOIC-ACID.59.
   alpha,omega-9Z-octadecenedioate [periplasm] -> alpha,omega-9Z-octadecenedioate [cytosol]

211. TRANS-RXN1G48-20-OXALACETIC_ACID//OXALACETIC_ACID.33.
   oxaloacetate [periplasm] -> oxaloacetate [cytosol]

212. TRANS-RXN1G48-21
   Ca2+ [periplasm] + Na+ [cytosol] -> Ca2+ [cytosol] + Na+ [periplasm]

213. TRANS-RXN1G48-23
   benzoate [periplasm] -> benzoate [cytosol]

214. TRANS-RXN1G48-26
   glutamate [periplasm] + L-aspartate [periplasm] -> glutamate [cytosol] + L-aspartate [cytosol]

215. TRANS-RXN1G48-26-D-GLT/L-ASPARTATE//D-GLT/L-ASPARTATE.37.
   D-glutamate [periplasm] + L-aspartate [periplasm] -> D-glutamate [cytosol] + L-aspartate [cytosol]

216. TRANS-RXN1G48-27-2-PHOSPHO-4-CYTIDINE-5-DIPHOSPHO-2-C-MET/PROTON//2-PHOSPHO-4-CYTIDINE-5-DIPHOSPHO-2-C-MET/PROTON.97.
   2-phospho-4-(cytidine 5'-diphospho)-2-C-methyl-D-erythritol [periplasm] + H+ [cytosol] -> 2-phospho-4-(cytidine 5'-diphospho)-2-C-methyl-D-erythritol [cytosol] + H+ [periplasm]

217. TRANS-RXN1G48-27-3-5-ADP/PROTON//3-5-ADP/PROTON.31.
   adenosine 3',5'-bisphosphate [periplasm] + H+ [cytosol] -> adenosine 3',5'-bisphosphate [cytosol] + H+ [periplasm]

218. TRANS-RXN1G48-27-4-CYTIDINE-5-DIPHOSPHO-2-C/PROTON//4-CYTIDINE-5-DIPHOSPHO-2-C/PROTON.69.
   4-(cytidine 5'-diphospho)-2-C-methyl-D-erythritol [periplasm] + H+ [cytosol] -> 4-(cytidine 5'-diphospho)-2-C-methyl-D-erythritol [cytosol] + H+ [periplasm]

219. TRANS-RXN1G48-27-5-HYDROXY-CTP/PROTON//5-HYDROXY-CTP/PROTON.43.
   5-hydroxy-CTP [periplasm] + H+ [cytosol] -> 5-hydroxy-CTP [cytosol] + H+ [periplasm]

Subsystem: Transport